One subsystem of AGORA2 Escherichia coli B093, a genome-scale metabolic model of Escherichia coli B093, version 2.01: 10 reactions and 26 genes.

1. 3, 4-Dihydroxyphenylethyleneglycol:NAD+ Oxidoreductase, EC 1.1.1.1
   3,4-Dihydroxymandelaldehyde + H+ + NADH ⇌ 3,4-Dihydroxyphenylethyleneglycol + NAD+  (cytosol)
   Genes: WP_000108050.1 or WP_000108052.1 or ESNG_RS08545 or WP_001361601.1 or WP_000864948.1 or ESNG_RS17970 or ESNG_RS04965 or WP_001058802.1 or ESNG_RS11665 or ESNG_RS02775 or WP_000646083.1 or ESNG_RS00885 or ESNG_RS03060
   Rhea 31150; KEGG R04880; MetaNetX MNXR94833

2. Arogenate dehydrogenase (NAD+), EC 1.3.1.43
   L-Arogenate + NAD+ ⇌ CO2 + NADH + L-tyrosine  (cytosol)
   Genes: 550674.3.709_10_23.peg
   MetaNetX MNXR7251

3. 2-iminoacetate synthase
   S-Adenosyl-L-methionine + NADPH + L-tyrosine ⇌ 5-Deoxyadenosine + H+ + Iminoglycine + L-methionine + NADP+ + p-Cresol  (cytosol)
   Genes: 550674.3.4506.peg

4. Tyrosine Transaminase, EC 2.6.1.1, 2.6.1.5, 2.6.1.57, 2.6.1.9
   2-Oxoglutarate + L-tyrosine ⇌ 3-(4-hydroxyphenyl)pyruvate + L-glutamate  (cytosol)
   Genes: 550674.3.1172_21.peg or 550674.3.1532_21.peg or 550674.3.1866_16.peg or 550674.3.4643_21.peg or 550674.3.4752_20.peg or 550674.3.751_21.peg
   KEGG R00734; MetaNetX MNXR105000

5. 4-Hydroxyphenylpyruvate:Oxygen Oxidoreductase, EC 1.13.11.27
   3-(4-hydroxyphenyl)pyruvate + O2 → CO2 + homogentisate  (cytosol)
   Genes: ESNG_RS17645 or ESNG_RS17645
   Rhea 16192; KEGG R02521; MetaNetX MNXR94843

6. 4-Hydroxyphenylpyruvate:oxygen oxidoreductase (decarboxylating)
   2 3-(4-hydroxyphenyl)pyruvate + O2 → 2 4-hydroxyphenylacetate + 2 CO2  (cytosol)
   Genes: WP_000815366.1

7. 3-Maleylpyruvate cis-trans-isomerase
   Maleylpyruvate ⇌ 3-Fumarylpyruvate  (cytosol)
   Genes: WP_000861334.1

8. prephenate dehydrogenase, EC 1.3.1.12
   NAD+ + Prephenate → 3-(4-hydroxyphenyl)pyruvate + CO2 + NADH  (cytosol)
   Genes: 550674.3.709_10_23.peg
   MetaNetX MNXR4402

9. PrephenateNADP+ oxidoreductase(decarboxylating), EC 1.3.1.13
   NADP+ + Prephenate → 3-(4-hydroxyphenyl)pyruvate + CO2 + NADPH  (cytosol)
   Genes: ESNG_RS20405
   MetaNetX MNXR4403

10. ATP:[protein]-L-tyrosine O-phosphotransferase (receptor-type)
   ATP + H+ + Protein tyrosine ⇌ Protein Tyrosine Phosphate + ADP  (cytosol)
   Genes: WP_000105770.1

Genes: 550674.3.4506.peg, WP_000108050.1, WP_000108052.1, ESNG_RS08545, WP_001361601.1, WP_000864948.1, ESNG_RS17970, ESNG_RS04965, WP_001058802.1, ESNG_RS11665, ESNG_RS02775, WP_000646083.1, ESNG_RS00885, ESNG_RS03060, ESNG_RS17645, WP_000815366.1, 550674.3.709_10_23.peg, WP_000861334.1, ESNG_RS20405, WP_000105770.1, 550674.3.1172_21.peg, 550674.3.1532_21.peg, 550674.3.1866_16.peg, 550674.3.4643_21.peg, 550674.3.4752_20.peg, 550674.3.751_21.peg

Subsystem: Tyrosine metabolism